One subsystem of filtered-Reactions.tbl (DriesClose/Validation-PaRMMoSaHN), a genome-scale metabolic model of an organism or community that the file does not name: 3 reactions and 3 genes.

reaction | equation | compartment | EC | gene rule | PMID
2-Phospho-D-glycerate 2,3-phosphomutase | 2-Phospho-D-glycerate <-> 3-Phosphoglycerate | cytosol | 5.4.2.12 | OCPOBL_03795 | -
5,10-Methylenetetrahydrofolate:glycine hydroxymethyltransferase | H2O + Glycine + 5-10-Methylenetetrahydrofolate <-> L-Serine + Tetrahydrofolate | cytosol | 2.1.2.1 | OCPOBL_23760 or OCPOBL_26930 | -
5,10-methylenetetrahydromethanopterin:glycine hydroxymethyltransferase | L-Serine + H4MPT -> H2O + Glycine + 5,10-Methylenetetrahydromethanopterin | cytosol | 2.1.2.1 | OCPOBL_23760 or OCPOBL_26930 | -

Genes: OCPOBL_23760, OCPOBL_26930, OCPOBL_03795

Subsystem: photorespiration II